AGORA2 Escherichia coli 2731150: Methane metabolism
Organism: Escherichia coli 2731150
5 reactions and 8 genes.

1. 6-phospho-3-hexuloisomerase (6P3HXI), EC 5.3.1.27
   D-arabino-6-Phospho-hex-3-ulose <=> D-Fructose 6-phosphate  (cytosol)
   Genes: WP_001735623.1 or EC2731150_RS22230 or WP_001735863.1 or WP_001736006.1

2. alpha,beta-Dihydroxyethyl-TPP:formaldehyde glycolaldehydetransferase (FALDGAT)
   alpha,beta-Dihydroxyethyl-ThDP + formaldehyde <=> glycerone + H+ + Thiamine diphosphate  (cytosol)
   Genes: WP_000006797.1

3. D-Xylulose-5-phosphate:formaldehyde glycolaldehydetransferase (X5PGAT)
   formaldehyde + D-xylulose 5-phosphate(2-) <=> glycerone + Glyceraldehyde 3-phosphate  (cytosol)
   Genes: WP_000006797.1

4. formaldehyde dehydrogenase (FALDH2), EC 1.1.1, 1.1.1.284
   hydroxymethylglutathione + NAD+ <=> S-formylglutathionate(1-) + H+ + NADH  (cytosol)
   Genes: EC2731150_RS03880 or WP_001716200.1

5. S-(hydroxymethyl)glutathione:NADP+ oxidoreductase (SHMGTyOX), EC 1.1.1.284
   S-(hydroxymethyl)glutathione(1-) + NADP+ <=> S-formylglutathionate(1-) + H+ + NADPH  (cytosol)
   Genes: WP_000646173.1 or (EC2731150_RS03880 or WP_001716200.1)

Genes: WP_001735623.1, EC2731150_RS22230, WP_001735863.1, WP_001736006.1, WP_000006797.1, EC2731150_RS03880, WP_001716200.1, WP_000646173.1